Lactobacillus vini JP7.8.9 (Tjmoutinho/Lactobacillus): Propanoate metabolism
Organism: Liquorilactobacillus vini JP7.8.9
7 reactions and 15 genes.
The model file names no subsystems; reactions are grouped by the subsystem or pathway that their identifiers have in BiGG, VMH, KEGG or MetaCyc, so a group may be only a fragment of its pathway.

reaction | equation | compartment | EC | gene rule | PMID
(S)-2-Methyl-3-oxopropanoyl-CoA:pyruvate carboxyltransferase | Pyruvate + D-methylmalonyl-CoA ⇌ Oxaloacetate + Propionyl-CoA | cytosol | 2.1.3.1 | 1133851_._3_._peg_._756 | -
Malonyl-CoA:pyruvate carboxytransferase | Pyruvate + Malonyl-CoA ⇌ Acetyl-CoA + Oxaloacetate | cytosol | 2.1.3.1 | 1133851_._3_._peg_._756 | -
propanoyl-CoA:phosphate propanoyltransferase | Phosphate + Propionyl-CoA ⇌ CoA + Propionyl phosphate | cytosol | 2.3.1.-, 2.3.1.222, 2.3.1.8 | 1133851_._3_._peg_._256 | -
ATP:propanoate phosphotransferase | ATP + Propionate ⇌ ADP + Propionyl phosphate | cytosol | 2.7.2.1, 2.7.2.15 | 1133851_._3_._peg_._1190 or 1133851_._3_._peg_._1191 or 1133851_._3_._peg_._1680 or 1133851_._3_._peg_._1681 or 1133851_._3_._peg_._2189 or 1133851_._3_._peg_._717 or 1133851_._3_._peg_._718 | -
3-oxopropanoate:NADP+ oxidoreductase (CoA-malonylating) | NADP + CoA + 3-Oxopropanoate ⇌ NADPH + H+ + Malonyl-CoA | cytosol | 1.2.1.-, 1.2.1.18, 1.2.1.75 | 1133851_._3_._peg_._1258 | -
glycerone-phosphate phosphate-lyase (methylglyoxal-forming) | Glycerone-phosphate → Phosphate + 2-Oxopropanal | cytosol | 4.2.3.3 | 1133851_._3_._peg_._2500 | -
2-Hydroxybutyrate:NAD+ oxidoreductase | NAD + 2-Hydroxybutyrate ⇌ NADH + H+ + 2-Oxobutyrate | cytosol | 1.1.1.27 | 1133851_._3_._peg_._1079 or 1133851_._3_._peg_._1219 or 1133851_._3_._peg_._1739 or 1133851_._3_._peg_._2484 | -

Genes: 1133851_._3_._peg_._756, 1133851_._3_._peg_._1258, 1133851_._3_._peg_._2500, 1133851_._3_._peg_._256, 1133851_._3_._peg_._1190, 1133851_._3_._peg_._1191, 1133851_._3_._peg_._1680, 1133851_._3_._peg_._1681, 1133851_._3_._peg_._2189, 1133851_._3_._peg_._717, 1133851_._3_._peg_._718, 1133851_._3_._peg_._1079, 1133851_._3_._peg_._1219, 1133851_._3_._peg_._1739, 1133851_._3_._peg_._2484